One subsystem of 1357_or_mb1_mdr_rdr_dp_mb2_lib_bz_fix (JorgeAEP/JorgeEspejel_MasterThesis), a genome-scale metabolic model of an organism or community that the file does not name: 15 reactions and 17 genes.
The model file names no subsystems; reactions are grouped by the subsystem or pathway that their identifiers have in BiGG, VMH, KEGG or MetaCyc, so a group may be only a fragment of its pathway.

- FAD + H2O + D-Lysine -> FADH2 + Ammonium + 6-Amino-2-oxohexanoate in the cytosol. D Amino acid dehydrogenase, encoded by DGOLGJ_02398 or DGOLGJ_03250 or DGOLGJ_03630.
- 6-Amino-2-oxohexanoate -> Delta1-Piperideine-2-carboxylate + H2O in the cytosol. PPD2CSPp spontaneous cyclization reaction, spontaneous (no gene).
- Delta1-Piperideine-2-carboxylate + H+ + NADPH -> L-pipecolic acid; piperidine-2-carboxylic acid + NADP+ in the cytosol. L PipecolateNADP 2 oxidoreductase (EC 1.5.1.1, 1.5.1.21, 1.5.1.25), encoded by DGOLGJ_03255.
- L-pipecolic acid; piperidine-2-carboxylic acid + O2 -> Hydrogen peroxide + H+ + 2,3,4,5-Tetrahydropyridine-2-carboxylate in the cytosol. L Pipecolateoxygen 1 6 oxidoreductase (EC 1.5.3.7), encoded by DGOLGJ_00371.
- H2O + H+ + 2,3,4,5-Tetrahydropyridine-2-carboxylate <-> L 2 Aminoadipate 6 semialdehyde in the cytosol. AAPSAS (EC 1.2.1.31, 1.4.1.18), spontaneous (no gene).
- L 2 Aminoadipate 6 semialdehyde + H2O + NAD+ -> L 2 Aminoadipate + 2 H+ + NADH in the cytosol. L-aminoadipate-semialdehyde dehydrogenase (NADH) (EC 1.2.1.31), encoded by DGOLGJ_00369.
- 2 Oxoadipate + L-Glutamate <-> L 2 Aminoadipate + 2-Oxoglutarate in the cytosol. 2 aminoadipate transaminase (EC 2.6.1.39), encoded by DGOLGJ_00619 or DGOLGJ_04306.
- 5-Aminopentanoate + 2-Oxoglutarate <-> L-Glutamate + 5-Oxopentanoate in the cytosol. 5-aminopentanoate:2-oxoglutarate aminotransferase (EC 2.6.1.48), encoded by DGOLGJ_03366.
- H2O + NAD+ + 5-Oxopentanoate <-> Glutarate + 2 H+ + NADH in the cytosol. Glutarate-semialdehyde:NAD+ oxidoreductase (EC 1.2.1.20), encoded by DGOLGJ_00867 or DGOLGJ_03367.
- 2-Oxoglutarate + Glutarate + O2 -> (S)-2-Hydroxyglutarate + CO2 + Succinate in the cytosol. Glutarate hydroxylase, encoded by DGOLGJ_02029.
- L-Lysine + O2 -> 5-Aminopentanamide + CO2 + H2O + H+ in the cytosol. Lysine oxygenase (EC 1.13.12.2), encoded by DGOLGJ_03028.
- 5-Aminopentanamide + H2O + H+ -> 5-Aminopentanoate + Ammonium in the cytosol. 5 aminopentanamide amidohydrolase, encoded by DGOLGJ_03029.
- 2 Oxoadipate + H+ + Lipoamide -> S-Glutaryldihydrolipoamide + CO2 in the cytosol. 2 Oxoadipatelipoamde 2 oxidoreductase decarboxylating and acceptor succinylating (EC 1.2.4.2), encoded by DGOLGJ_00285.
- S-Glutaryldihydrolipoamide + CoA <-> Dihydrolipoamide + Glutaryl-CoA mitochondria in the cytosol. Glutaryl CoAdihydrolipoamide S succinyltransferase (EC 2.3.1.61), encoded by DGOLGJ_00284.
- FAD + H+ + Glutaryl-CoA mitochondria -> Crotonoyl-CoA + CO2 + FADH2 in the cytosol. Glutaryl-CoA dehydrogenase (citosol) (EC 1.3.8.6, 1.3.99.7), encoded by DGOLGJ_03387.

Genes: DGOLGJ_03255, DGOLGJ_00369, DGOLGJ_00619, DGOLGJ_04306, DGOLGJ_03029, DGOLGJ_03366, DGOLGJ_02398, DGOLGJ_03250, DGOLGJ_03630, DGOLGJ_00284, DGOLGJ_02029, DGOLGJ_03387, DGOLGJ_00371, DGOLGJ_03028, DGOLGJ_00285, DGOLGJ_00867, DGOLGJ_03367

Subsystem: Lysine metabolism